# Cardiolipin Biosynthesis CL(22:5(4Z,7Z,10Z,13Z,16Z)/16:0/18:2(9Z,12Z)/20:2(11Z,14Z)) (SMP0313390)

Organism: Mus musculus
Category: Metabolite Pathway / Metabolic

## Description
Cardiolipin (CL) is an important component of the inner mitochondrial membrane where it constitutes about 20% of the total lipid composition. It is essential for the optimal function of numerous enzymes that are involved in mitochondrial energy metabolism (Wikipedia). Cardiolipin biosynthesis occurs mainly in the mitochondria, but there also exists an alternative synthesis route for CDP-diacylglycerol that takes place in the endoplasmic reticulum. This second route may supplement this pathway. All membrane-localized enzymes are coloured dark green in the image. First, dihydroxyacetone phosphate (or glycerone phosphate) from glycolysis is used by the cytosolic enzyme glycerol-3-phosphate dehydrogenase [NAD(+)] to synthesize sn-glycerol 3-phosphate. Second, the mitochondrial outer membrane enzyme glycerol-3-phosphate acyltransferase esterifies an acyl-group to the sn-1 position of sn-glycerol 3-phosphate to form 1-acyl-sn-glycerol 3-phosphate (lysophosphatidic acid or LPA). Third, the enzyme 1-acyl-sn-glycerol-3-phosphate acyltransferase converts LPA into phosphatidic acid (PA or 1,2-diacyl-sn-glycerol 3-phosphate) by esterifying an acyl-group to the sn-2 position of the glycerol backbone. PA is then transferred to the inner mitochondrial membrane to continue cardiolipin synthesis. Fourth, magnesium-dependent phosphatidate cytidylyltransferase catalyzes the conversion of PA into CDP-diacylglycerol. Fifth, CDP-diacylglycerol--glycerol-3-phosphate 3-phosphatidyltransferase synthesizes phosphatidylglycerophosphate (PGP). Sixth, phosphatidylglycerophosphatase and protein-tyrosine phosphatase dephosphorylates PGP to form phosphatidylglycerol (PG). Last, cardiolipin synthase catalyzes the synthesis of cardiolipin by transferring a phosphatidyl group from a second CDP-diacylglycerol to PG. It requires a divalent metal cation cofactor.

## Reactions among these elements
1. Cytidine triphosphate + PA(22:5(4Z,7Z,10Z,13Z,16Z)/16:0) => Pyrophosphate + CDP-DG(22:5(4Z,7Z,10Z,13Z,16Z)/16:0); enzyme: Phosphatidate cytidylyltransferase 2 (Cds2)
2. Dihydroxyacetone phosphate + NADH => Glycerol 3-phosphate + NAD; enzyme: Glycerol-3-phosphate dehydrogenase [NAD(+)], cytoplasmic (Gpd1)
3. CDP-DG(22:5(4Z,7Z,10Z,13Z,16Z)/16:0) + Glycerol 3-phosphate => PGP(22:5(4Z,7Z,10Z,13Z,16Z)/16:0) + Cytidine monophosphate; enzyme: CDP-diacylglycerol--glycerol-3-phosphate 3-phosphatidyltransferase, mitochondrial (Pgs1)
4. Osbondoyl-CoA + Glycerol 3-phosphate => Coenzyme A + LysoPA(22:5(4Z,7Z,10Z,13Z,16Z)/0:0); enzyme: Glycerol-3-phosphate acyltransferase (Gpam)

## Proteins
Glycerol-3-phosphate dehydrogenase [NAD(+)], cytoplasmic (Gpd1, P13707); Glycerol-3-phosphate dehydrogenase [NAD(+)], cytoplasmic (Gpd1, Q5DTS5); 1-Acyl-sn-glycerol-3-phosphate acyltransferase epsilon (Agpat5, Q9D1E8); 1-acyl-sn-glycerol-3-phosphate acyltransferase epsilon (Agpat5, Q8CGN6); Phosphatidate cytidylyltransferase 2 (Cds2, Q99L43); Phosphatidate cytidylyltransferase 2 (Cds2, Q6NSU1); CDP-diacylglycerol--glycerol-3-phosphate 3-phosphatidyltransferase, mitochondrial (Pgs1, Q8BHF7); CDP-diacylglycerol--glycerol-3-phosphate 3-phosphatidyltransferase, mitochondrial (Pgs1, Q8R4R7); Phosphatidylglycerophosphatase and protein-tyrosine phosphatase 1 (Ptpmt1, Q66GT5); Phosphatidylglycerophosphatase and protein-tyrosine phosphatase 1 (Ptpmt1, Q9D622); Glycerol-3-phosphate acyltransferase; Cardiolipin synthase

## Genes in the diagram
Gpam, Crls1

## Metabolites
CDP-DG(22:5(4Z,7Z,10Z,13Z,16Z)/16:0); Coenzyme A; Cytidine monophosphate; Cytidine triphosphate; Dihydroxyacetone phosphate; Glycerol 3-phosphate; Hydrogen Ion; LysoPA(22:5(4Z,7Z,10Z,13Z,16Z)/0:0); NAD; NADH; Osbondoyl-CoA; PA(22:5(4Z,7Z,10Z,13Z,16Z)/16:0); PG(16:0/16:0); PGP(22:5(4Z,7Z,10Z,13Z,16Z)/16:0); Phosphate; Pyrophosphate; Water

## References
PMID 3027100, PMID 3755721, PMID 3015943, PMID 1721057, PMID 16682971, PMID 16141072